# Cardiolipin Biosynthesis CL(22:5(4Z,7Z,10Z,13Z,16Z)/22:6(4Z,7Z,10Z,13Z,16Z,19Z)/18:0/22:5(4Z,7Z,10Z,13Z,16Z)) (SMP0287577)

Organism: Homo sapiens
Category: Metabolite Pathway / Metabolic

## Description
Cardiolipin (CL) is an important component of the inner mitochondrial membrane where it constitutes about 20% of the total lipid composition. It is essential for the optimal function of numerous enzymes that are involved in mitochondrial energy metabolism (Wikipedia). Cardiolipin biosynthesis occurs mainly in the mitochondria, but there also exists an alternative synthesis route for CDP-diacylglycerol that takes place in the endoplasmic reticulum. This second route may supplement this pathway. All membrane-localized enzymes are coloured dark green in the image. First, dihydroxyacetone phosphate (or glycerone phosphate) from glycolysis is used by the cytosolic enzyme glycerol-3-phosphate dehydrogenase [NAD(+)] to synthesize sn-glycerol 3-phosphate. Second, the mitochondrial outer membrane enzyme glycerol-3-phosphate acyltransferase esterifies an acyl-group to the sn-1 position of sn-glycerol 3-phosphate to form 1-acyl-sn-glycerol 3-phosphate (lysophosphatidic acid or LPA). Third, the enzyme 1-acyl-sn-glycerol-3-phosphate acyltransferase converts LPA into phosphatidic acid (PA or 1,2-diacyl-sn-glycerol 3-phosphate) by esterifying an acyl-group to the sn-2 position of the glycerol backbone. PA is then transferred to the inner mitochondrial membrane to continue cardiolipin synthesis. Fourth, magnesium-dependent phosphatidate cytidylyltransferase catalyzes the conversion of PA into CDP-diacylglycerol. Fifth, CDP-diacylglycerol--glycerol-3-phosphate 3-phosphatidyltransferase synthesizes phosphatidylglycerophosphate (PGP). Sixth, phosphatidylglycerophosphatase and protein-tyrosine phosphatase dephosphorylates PGP to form phosphatidylglycerol (PG). Last, cardiolipin synthase catalyzes the synthesis of cardiolipin by transferring a phosphatidyl group from a second CDP-diacylglycerol to PG. It requires a divalent metal cation cofactor.

## References
PMID 16678169, PMID 21173190, PMID 22409430, PMID 16460752, PMID 24549054, PMID 7772607, PMID 14702039, PMID 17974005